One subsystem of Lreu_LR4 (Lactobacillus_reuteri_MM41A_GEM), a genome-scale metabolic model of Limosilactobacillus reuteri: 5 reactions and 20 genes.
The model file names no subsystems; reactions are grouped by the subsystem or pathway that their identifiers have in BiGG, VMH, KEGG or MetaCyc, so a group may be only a fragment of its pathway.

- Acetate + ATP ⇌ Acetyl phosphate + ADP in the cytosol. Acetate kinase (EC 2.7.2.1, 2.7.2.15), encoded by (((LLMG_RS11480_missing or DKZ21_10320) or (b1849_missing or DKZ21_10320 or b3115_missing)) or (DKZ21_10320 or lp_0210_missing or lp_0310_missing)) or (DKZ21_10320 or DKZ21_04430). Rhea 11352, 11353; KEGG R00315; MetaNetX MNXR95269.
- Acetyl-CoA + Phosphate ⇌ Acetyl phosphate + Coenzyme A in the cytosol. Phosphotransacetylase (EC 2.3.1.8), encoded by DKZ21_09980 or b2458_missing. Rhea 19521, 19522; KEGG R00230; MetaNetX MNXR103319.
- Ethanol + Nicotinamide adenine dinucleotide ⇌ Acetaldehyde + H+ + Nicotinamide adenine dinucleotide - reduced in the cytosol. Alcohol dehydrogenase (ethanol) (EC 1.1.1.1, 1.1.1.71), encoded by (((DKZ21_09090 or DKZ21_04775) or (DKZ21_04775 or DKZ21_10915)) or (lp_2873_missing or DKZ21_09090 or DKZ21_04775)) or (DKZ21_05015 or DKZ21_09090 or DKZ21_04775). Rhea 25290, 25291; KEGG R00754; MetaNetX MNXR95725.
- Acetaldehyde + Coenzyme A + Nicotinamide adenine dinucleotide ⇌ Acetyl-CoA + H+ + Nicotinamide adenine dinucleotide - reduced in the cytosol. Acetaldehyde dehydrogenase (acetylating) (EC 1.2.1.10), encoded by (b0351_missing or DKZ21_04775) or (DKZ21_04775 or lp_0329_missing). Rhea 23288, 23289; KEGG R00228; MetaNetX MNXR95210.
- D-Lactate + Nicotinamide adenine dinucleotide ⇌ H+ + Nicotinamide adenine dinucleotide - reduced + Pyruvate in the cytosol. D-lactate dehydrogenase (EC 1.1.1.28), encoded by DKZ21_04230 or DKZ21_09635 or DKZ21_03145 or DKZ21_10000. Rhea 16369, 16370; KEGG R00704; MetaNetX MNXR101037.

Genes: b0351_missing, DKZ21_04775, lp_0329_missing, LLMG_RS11480_missing, DKZ21_10320, b1849_missing, b3115_missing, lp_0210_missing, lp_0310_missing, DKZ21_04430, DKZ21_09090, DKZ21_10915, lp_2873_missing, DKZ21_05015, DKZ21_04230, DKZ21_09635, DKZ21_03145, DKZ21_10000, DKZ21_09980, b2458_missing

Subsystem: Pyruvate metabolism